One subsystem of AGORA2 Staphylococcus epidermidis NIH04003, a genome-scale metabolic model of Staphylococcus epidermidis NIH04003, version 2.01: 69 reactions and 50 genes.

1. 2,3-Cyclic UMP 3-nucleotidohydrolase, EC 3.1.4.16
   2,3-cyclic UMP(1-) + Water -> 3-UMP(2-) + proton  (cytosol)
   Genes: HMPREF1387_RS09435 or HMPREF1387_RS03155
   MetaNetX MNXR34

2. 2,3-Cyclic CMP 3-nucleotidohydrolase, EC 3.1.4.16
   2,3-Cyclic CMP + Water -> 3-cmp + proton  (cytosol)
   Genes: HMPREF1387_RS03155 or HMPREF1387_RS09435
   MetaNetX MNXR35

3. 2,3-Cyclic AMP 3-nucleotidohydrolase, EC 3.1.4.16
   2,3-Cyclic AMP + Water -> 3-AMP(2-) + proton  (cytosol)
   Genes: HMPREF1387_RS09435 or HMPREF1387_RS03155
   MetaNetX MNXR36

4. 2,3-Cyclic GMP 3-nucleotidohydrolase, EC 3.1.4.16
   2,3-Cyclic GMP + Water -> 3-GMP + proton  (cytosol)
   Genes: HMPREF1387_RS03155 or HMPREF1387_RS09435
   MetaNetX MNXR37

5. Adenylate Kinase, EC 2.7.4.3
   AMP + ATP <-> 2 ADP  (cytosol)
   Genes: 1155132.3.1238_17.peg
   Rhea 12976; KEGG R00127; MetaNetX MNXR95450

6. adenylate kinase (Inorganic triphosphate), EC 2.7.4.3
   AMP + triphosphate(5-) <-> ADP + Diphosphate  (cytosol)
   Genes: HMPREF1387_RS05345 or EQW00_RS03655 [WP_001829774.1]
   MetaNetX MNXR480

7. Adentylate Kinase (GTP), EC 2.7.4.10, 2.7.4.4
   AMP + GTP <-> ADP + GDP  (cytosol)
   Genes: 1155132.3.1238_17.peg
   MetaNetX MNXR95452

8. Adenylate Cyclase, EC 4.6.1.1
   ATP -> 3,5-cyclic AMP(1-) + Diphosphate  (cytosol)
   Genes: (EQW00_RS09200 [WP_002456102.1] or HMPREF1387_RS09565) or (EQW00_RS09200 [WP_002456102.1] or HMPREF1387_RS09565)
   Rhea 15392; KEGG R00089; MetaNetX MNXR95444

9. Adenosine Kinase, EC 2.7.1.20, 2.7.1.74
   Adenosine + ATP -> ADP + AMP + proton  (cytosol)
   Genes: WP_001830774.1 or HMPREF1387_RS06400
   Rhea 20827; KEGG R00185; MetaNetX MNXR95456

10. ADPribose Diphosphatase, EC 3.6.1.13
   ADPribose + Water -> AMP + 2 proton + alpha-D-Ribose 5-phosphate  (cytosol)
   Genes: HMPREF1387_RS07285 or EQW00_RS06765 [WP_001831173.1]
   MetaNetX MNXR95480

11. 3, 5-Bisphosphate Nucleotidase, EC 3.1.3.7, 3.1.3.97
   Water + adenosine 3,5-bismonophosphate(4-) -> AMP + hydrogenphosphate  (cytosol)
   Rhea 10043; KEGG R00188; MetaNetX MNXR96321

12. ATPcytidine 5-Phosphotransferase, EC 2.7.1.213, 2.7.1.48
   ATP + Cytidine -> ADP + CMP + proton  (cytosol)
   Genes: HMPREF1387_RS06745 or udk [WP_001830824.1]
   Rhea 24677; KEGG R00513; MetaNetX MNXR97041

13. cytidine kinase (GTP), EC 2.7.1.213, 2.7.1.48
   Cytidine + GTP -> CMP + GDP + proton  (cytosol)
   Genes: HMPREF1387_RS06745 or udk [WP_001830824.1]
   Rhea 28165; KEGG R00517; MetaNetX MNXR97042

14. Cytidylate Kinase (CMP), EC 2.7.4.14, 2.7.4.25
   ATP + CMP <-> ADP + CDP  (cytosol)
   Genes: cmk [WP_001830943.1] or HMPREF1387_RS07365
   Rhea 11603; KEGG R00512; MetaNetX MNXR97047

15. adenylate kinase (CTP)
   AMP + CTP <-> ADP + CDP  (cytosol)
   Genes: 1155132.3.1238_17.peg

16. Nucleoside-Diphosphate Kinase (ATP:CDP), EC 2.7.4.6
   ATP + CDP <-> ADP + CTP  (cytosol)
   Genes: HMPREF1387_RS07405 or ndk [WP_001831235.1]
   Rhea 25240; KEGG R00570; MetaNetX MNXR101936

17. ribonucleoside-triphosphate reductase (CTP), EC 1.17.4.2
   CTP + Reduced thioredoxin -> dCTP + Water + Oxidized thioredoxin  (cytosol)
   Genes: HMPREF1387_RS03665
   KEGG R02022; MetaNetX MNXR104076

18. adenylate kinase (dCTP)
   AMP + dCTP <-> ADP + dCDP  (cytosol)
   Genes: 1155132.3.1238_17.peg

19. Cytidylate Kinase (dCMP), EC 2.7.4.13, 2.7.4.14, 2.7.4.25
   ATP + dCMP <-> ADP + dCDP  (cytosol)
   Genes: cmk [WP_001830943.1] or HMPREF1387_RS07365
   Rhea 25097; KEGG R01665; MetaNetX MNXR97053

20. Nucleoside-Diphosphate Kinase (ATP:dCDP), EC 2.7.4.6
   ATP + dCDP <-> ADP + dCTP  (cytosol)
   Genes: HMPREF1387_RS07405 or ndk [WP_001831235.1]
   Rhea 27681; KEGG R02326; MetaNetX MNXR101939

21. Ribonucleoside-Diphosphate Reductase (CDP), EC 1.17.4.1
   CDP + Reduced thioredoxin -> dCDP + Water + Oxidized thioredoxin  (cytosol)
   Genes: HMPREF1387_RS10400 and HMPREF1387_RS10395 and HMPREF1387_RS10405
   KEGG R02024; MetaNetX MNXR104064

22. Deoxyadenosine Kinase, EC 2.7.1.145, 2.7.1.74, 2.7.1.76
   ATP + 2-deoxyadenosine -> ADP + dAMP(2-) + proton  (cytosol)
   Genes: (HMPREF1387_RS11290 or EQW00_RS11005 [WP_001832278.1] or HMPREF1387_RS11285) and (HMPREF1387_RS11285 or HMPREF1387_RS11290)
   Rhea 23455; KEGG R02089; MetaNetX MNXR97079

23. ATP:AMP Phosphotransferase Ec:2.7.4.11
   ATP + dAMP(2-) <-> ADP + dADP  (cytosol)
   Genes: EQW00_RS03655 [WP_001829774.1] or HMPREF1387_RS05345
   MetaNetX MNXR68634

24. adenylate kinase (dATP)
   AMP + dATP <-> ADP + dADP  (cytosol)
   Genes: 1155132.3.1238_17.peg

25. guanylate kinase (GMPdATP), EC 2.7.4.8
   dATP + GMP <-> dADP + GDP  (cytosol)
   Genes: HMPREF1387_RS08655 or gmk [WP_001830096.1]
   MetaNetX MNXR69139

26. Nucleoside-Diphosphate Kinase (ATP:dADP), EC 2.7.4.6
   ATP + dADP <-> ADP + dATP  (cytosol)
   Genes: HMPREF1387_RS07405 or ndk [WP_001831235.1]
   Rhea 27677; KEGG R01137; MetaNetX MNXR101940

27. Deoxyuridine Kinase (ATP:Deoxyuridine), EC 2.7.1.145, 2.7.1.21
   ATP + Deoxyuridine -> ADP + dUMP + proton  (cytosol)
   Genes: (EQW00_RS04115 [WP_002457127.1] or HMPREF1387_RS00590) or cysC [WP_002438013.1]
   Rhea 28209; KEGG R02099; MetaNetX MNXR97817

28. Thymidylate Synthase, EC 2.1.1.45
   dUMP + 5,10-Methylenetetrahydrofolate -> 7,8-Dihydrofolate + dTMP  (cytosol)
   Genes: 1155132.3.818_20.peg
   KEGG R02101; MetaNetX MNXR104889

29. DTMP Kinase, EC 2.7.4.12, 2.7.4.13, 2.7.4.9
   ATP + dTMP -> ADP + dTDP  (cytosol)
   Genes: tmk [WP_001832211.1] or HMPREF1387_RS00355
   Rhea 13520; KEGG R02094; MetaNetX MNXR97804

30. adenylate kinase (dTTP)
   AMP + dTTP <-> ADP + dTDP  (cytosol)
   Genes: 1155132.3.1238_17.peg

31. Nucleoside-Diphosphate Kinase (ATP:dTDP), EC 2.7.4.6
   ATP + dTDP <-> ADP + dTTP  (cytosol)
   Genes: HMPREF1387_RS07405 or ndk [WP_001831235.1]
   Rhea 27685; KEGG R02093; MetaNetX MNXR101937

32. ATP:dUMP Phosphotransferase, EC 3.2.1.18
   ATP + dUMP <-> ADP + dUDP  (cytosol)
   Genes: HMPREF1387_RS08655 or gmk [WP_001830096.1]
   MetaNetX MNXR70065

33. adenylate kinase (dUTP)
   AMP + dUTP <-> ADP + dUDP  (cytosol)
   Genes: 1155132.3.1238_17.peg

34. Nucleoside-Diphosphate Kinase (ATP:dUDP), EC 2.7.4.6
   ATP + dUDP <-> ADP + dUTP  (cytosol)
   Genes: HMPREF1387_RS07405 or ndk [WP_001831235.1]
   Rhea 28585; KEGG R02331; MetaNetX MNXR101938

35. Deoxyuridine Phosphorylase, EC 2.4.2.1, 2.4.2.2, 2.4.2.3, 2.4.2.4
   Deoxyuridine + hydrogenphosphate <-> 2-Deoxy-D-ribose 1-phosphate + uracil  (cytosol)
   Genes: HMPREF1387_RS00495 or (HMPREF1387_RS00505 or WP_002440546.1) or WP_002440540.1
   Rhea 22827; KEGG R02484; MetaNetX MNXR97818

36. Guanosine ribohydrolase, EC 3.2.2.1
   Guanosine + Water -> Guanine + D-ribose  (cytosol)
   Genes: HMPREF1387_RS09295
   MetaNetX MNXR69180

37. Inosine hydrolase, EC 3.2.2.8
   Water + Inosine -> Hypoxanthine + D-ribose  (cytosol)
   Genes: HMPREF1387_RS09295 or mutM [WP_001830823.1]
   MetaNetX MNXR69281

38. Nucleoside-Diphosphate Kinase (ATP:GDP), EC 2.7.4.6
   ATP + GDP <-> ADP + GTP  (cytosol)
   Genes: HMPREF1387_RS07405 or ndk [WP_001831235.1]
   Rhea 27689; KEGG R00330; MetaNetX MNXR96119

39. Nucleoside-Diphosphate Kinase (ATP:DIDP), EC 2.7.4.6
   ATP + dIDP <-> ADP + dITP(4-)  (cytosol)
   Genes: ndk [WP_001831235.1]
   Rhea 30942; KEGG R03530; MetaNetX MNXR101934

40. Nucleoside-Diphosphate Kinase (ATP:UDP), EC 2.7.4.6
   ATP + UDP <-> ADP + UTP  (cytosol)
   Genes: 1155132.3.853_16.peg
   Rhea 25101; KEGG R00156; MetaNetX MNXR101935

41. CTP Synthase (NH3), EC 6.3.4.2
   ATP + Ammonium + UTP -> ADP + CTP + 2 proton + hydrogenphosphate  (cytosol)
   Genes: HMPREF1387_RS00555 or (WP_002456951.1 or HMPREF1387_RS09715)
   Rhea 16600; KEGG R00571; MetaNetX MNXR96944

42. UTPcytidine 5-phosphotransferase, EC 2.7.1.48
   Cytidine + UTP -> CMP + proton + UDP  (cytosol)
   Genes: HMPREF1387_RS06745 or udk [WP_001830824.1]
   MetaNetX MNXR73672

43. ribonucleoside-triphosphate reductase (UTP), EC 1.17.4.2
   Reduced thioredoxin + UTP -> dUTP + Water + Oxidized thioredoxin  (cytosol)
   Genes: HMPREF1387_RS03665
   KEGG R02023; MetaNetX MNXR104079

44. Uridine triphosphate:AMP phosphotransferase, EC 2.7.4.10
   AMP + UTP <-> ADP + UDP  (cytosol)
   Genes: 1155132.3.1238_17.peg
   MetaNetX MNXR73615

45. ATP:nucleoside-phosphate phosphotransferase
   ATP + Nucleoside phosphate <-> ADP + Nucleoside diphosphate  (cytosol)
   Genes: HMPREF1387_RS08655 or gmk [WP_001830096.1]

46. Purine-Nucleoside Phosphorylase (Adenosine), EC 2.4.2.1
   Adenosine + hydrogenphosphate <-> Adenine + alpha-D-Ribose 1-phosphate  (cytosol)
   Genes: HMPREF1387_RS00495 or WP_002440540.1
   Rhea 27645; KEGG R01561; MetaNetX MNXR103343

47. Purine-Nucleoside Phosphorylase (Xanthosine), EC 2.4.2.-, 2.4.2.1
   hydrogenphosphate + xanthosine <-> alpha-D-Ribose 1-phosphate + Xanthine  (cytosol)
   Genes: HMPREF1387_RS00495 or WP_002440540.1
   Rhea 27641; KEGG R02297; MetaNetX MNXR103349

48. Ribonucleoside-Diphosphate Reductase (ADP), EC 1.17.4.1
   ADP + Reduced thioredoxin -> dADP + Water + Oxidized thioredoxin  (cytosol)
   Genes: HMPREF1387_RS10400 and HMPREF1387_RS10405 and HMPREF1387_RS10395
   KEGG R02017; MetaNetX MNXR104060

49. Ribonucleoside-Diphosphate Reductase (GDP), EC 1.17.4.1
   GDP + Reduced thioredoxin -> dGDP + Water + Oxidized thioredoxin  (cytosol)
   Genes: HMPREF1387_RS10405 and HMPREF1387_RS10395 and HMPREF1387_RS10400
   KEGG R02019; MetaNetX MNXR104062

50. adenylate kinase (dGTP)
   AMP + dGTP <-> ADP + dGDP  (cytosol)
   Genes: 1155132.3.1238_17.peg

51. Deoxyguanylate Kinase (dGMP:ATP), EC 2.7.4.12, 2.7.4.13, 2.7.4.8
   ATP + dGMP <-> ADP + dGDP  (cytosol)
   Genes: (HMPREF1387_RS08655 or gmk [WP_001830096.1]) or (gmk [WP_001830096.1] or HMPREF1387_RS08655)
   Rhea 12700; KEGG R02090; MetaNetX MNXR97320

52. Nucleoside-Diphosphate Kinase (ATP:dGDP), EC 2.7.4.6
   ATP + dGDP <-> ADP + dGTP  (cytosol)
   Genes: HMPREF1387_RS07405 or ndk [WP_001831235.1]
   Rhea 27693; KEGG R01857; MetaNetX MNXR96118

53. Ribonucleoside-Diphosphate Reductase (UDP), EC 1.17.4.1
   Reduced thioredoxin + UDP -> dUDP + Water + Oxidized thioredoxin  (cytosol)
   Genes: HMPREF1387_RS10395 and HMPREF1387_RS10405 and HMPREF1387_RS10400
   KEGG R02018; MetaNetX MNXR104066

54. ribonucleoside-triphosphate reductase (ATP), EC 1.17.4.2
   ATP + Reduced thioredoxin -> dATP + Water + Oxidized thioredoxin  (cytosol)
   Genes: HMPREF1387_RS03665
   KEGG R02014; MetaNetX MNXR104070

55. ribonucleoside-triphosphate reductase (GTP), EC 1.17.4.2
   GTP + Reduced thioredoxin -> dGTP + Water + Oxidized thioredoxin  (cytosol)
   Genes: HMPREF1387_RS03665
   KEGG R02020; MetaNetX MNXR104073

56. Sulfate Adenylyltransferase, EC 2.7.7.4
   ATP + proton + sulfate -> 5-adenylyl sulfate(2-) + Diphosphate  (cytosol)
   Genes: 1155132.3.1486_4.peg or 1155132.3.1488_11.peg
   KEGG R00529; MetaNetX MNXR104240

57. Adenylyl-Sulfate Kinase, EC 2.7.1.25
   5-adenylyl sulfate(2-) + ATP -> ADP + proton + Phosphoadenosine phosphosulfate  (cytosol)
   Genes: 1155132.3.1595.peg
   Rhea 24155; KEGG R00509; MetaNetX MNXR95159

58. Thymidine Kinase (ATP:Thymidine), EC 2.7.1.145, 2.7.1.21
   ATP + Thymidine -> ADP + dTMP + proton  (cytosol)
   Genes: (HMPREF1387_RS00590 or EQW00_RS04115 [WP_002457127.1]) or cysC [WP_002438013.1]
   KEGG R01567; MetaNetX MNXR104885

59. UMP Kinase, EC 2.7.4.14, 2.7.4.22, 2.7.4.4
   ATP + UMP <-> ADP + UDP  (cytosol)
   Genes: (EQW00_RS03655 [WP_001829774.1] or HMPREF1387_RS05345) or (gmk [WP_001830096.1] or HMPREF1387_RS08655)
   KEGG R00158; MetaNetX MNXR105118

60. ATP:Deoxyguanosine 5-Phosphotransferase, EC 2.7.1.113
   ATP + Deoxyguanosine -> ADP + dGMP + proton  (cytosol)
   Genes: ((HMPREF1387_RS11290 or HMPREF1387_RS11285) and (HMPREF1387_RS11285 or HMPREF1387_RS11290 or EQW00_RS11005 [WP_001832278.1])) or (HMPREF1387_RS11285 or HMPREF1387_RS11290 or EQW00_RS11005 [WP_001832278.1])
   MetaNetX MNXR1527

61. Guanosine Aminohydrolase, EC 3.5.4.15
   Guanosine + Water + proton <-> Ammonium + xanthosine  (cytosol)
   Genes: HMPREF1387_RS03130
   KEGG R02145; MetaNetX MNXR105466

62. Xanthosine hydrolase, EC 3.2.2.8
   Water + xanthosine -> D-ribose + Xanthine  (cytosol)
   Genes: HMPREF1387_RS09295
   MetaNetX MNXR70077

63. Adenylosuccinate Synthase, EC 6.3.4.4
   L-aspartate + GTP + IMP -> N6-(1,2-Dicarboxyethyl)-AMP + GDP + 2 proton + hydrogenphosphate  (cytosol)
   Genes: 1155132.3.1940.peg
   Rhea 15756; KEGG R01135; MetaNetX MNXR95495

64. ITPcytidine 5-phosphotransferase, EC 2.7.4.14
   Cytidine + ITP(3-) -> CMP + proton + IDP(3-)  (cytosol)
   Genes: HMPREF1387_RS07365 or cmk [WP_001830943.1]
   MetaNetX MNXR73711

65. Nucleoside-Diphosphate Kinase (ATP:IDP), EC 2.7.4.6
   ATP + IDP(3-) <-> ADP + ITP(3-)  (cytosol)
   Genes: HMPREF1387_RS07405 or ndk [WP_001831235.1]
   Rhea 30350; KEGG R00722; MetaNetX MNXR101941

66. Guanylate Kinase (GMP:ATP), EC 2.7.4.8
   ATP + GMP <-> ADP + GDP  (cytosol)
   Genes: (gmk [WP_001830096.1] or HMPREF1387_RS08655) or (gmk [WP_001830096.1] or HMPREF1387_RS08655)
   Rhea 20783; KEGG R00332; MetaNetX MNXR100144

67. GMP Reductase, EC 1.7.1.7
   GMP + 2 proton + Nicotinamide adenine dinucleotide phosphate - reduced -> IMP + Nicotinamide adenine dinucleotide phosphate + Ammonium  (cytosol)
   Genes: 1155132.3.721.peg
   Rhea 17188; KEGG R01134; MetaNetX MNXR100382

68. IMP Dehydrogenase, EC 1.1.1.205
   Water + IMP + Nicotinamide adenine dinucleotide -> proton + Nicotinamide adenine dinucleotide - reduced + Xanthosine 5-phosphate  (cytosol)
   Genes: 1155132.3.2025_19.peg
   Rhea 11711; KEGG R01130; MetaNetX MNXR100830

69. GMP Synthase, EC 6.3.5.2
   ATP + L-glutamine + Water + Xanthosine 5-phosphate -> AMP + L-glutamate + GMP + 2 proton + Diphosphate  (cytosol)
   Genes: 1155132.3.2024_17.peg
   Rhea 11683; KEGG R01231; MetaNetX MNXR100384

Genes: HMPREF1387_RS09435, HMPREF1387_RS03155, 1155132.3.1238_17.peg, HMPREF1387_RS05345, EQW00_RS03655, EQW00_RS09200, HMPREF1387_RS09565, WP_001830774.1, HMPREF1387_RS06400, HMPREF1387_RS07285, EQW00_RS06765, 1155132.3.1595.peg, 1155132.3.1940.peg, HMPREF1387_RS00555, WP_002456951.1, HMPREF1387_RS09715, HMPREF1387_RS06745, udk, HMPREF1387_RS07365, cmk, HMPREF1387_RS11290, EQW00_RS11005, HMPREF1387_RS11285, HMPREF1387_RS08655, gmk, tmk, HMPREF1387_RS00355, EQW00_RS04115, HMPREF1387_RS00590, cysC, HMPREF1387_RS00495, HMPREF1387_RS00505, WP_002440546.1, WP_002440540.1, 1155132.3.721.peg, 1155132.3.2024_17.peg, HMPREF1387_RS09295, 1155132.3.2025_19.peg, mutM, HMPREF1387_RS07405, ndk, 1155132.3.853_16.peg, HMPREF1387_RS10400, HMPREF1387_RS10405, HMPREF1387_RS10395, HMPREF1387_RS03665, 1155132.3.1486_4.peg, 1155132.3.1488_11.peg, 1155132.3.818_20.peg, HMPREF1387_RS03130

Subsystem: Nucleotide interconversion